# Fatty acid degradation - Paraburkholderia sp. 22B1P
KEGG pathway pazz00071
Organism: Paraburkholderia sp. 22B1P (Prokaryotes > Bacteria > Betaproteobacteria > Paraburkholderia)
Genes are placed on KEGG's reference pathway by orthology. The organism may not use every step.
Only part of this genome's gene assignments is listed here.
Class: Metabolism > Lipid metabolism

## beta-Oxidation (module M00087, complete in this genome)
Step 1: Palmitoyl-CoA => trans-Hexadec-2-enoyl-CoA. Palmitoyl-CoA + FAD <=> trans-Hexadec-2-enoyl-CoA + FADH2 (R01279, EC 1.3.8.7). Catalysed by acyl-CoA dehydrogenase: PBP221_05770, PBP221_22170, PBP221_41540, PBP221_71760, PBP221_78950.
Step 2: trans-Hexadec-2-enoyl-CoA <=> (S)-3-Hydroxyhexadecanoyl-CoA. (S)-3-Hydroxyhexadecanoyl-CoA <=> trans-Hexadec-2-enoyl-CoA + H2O (R04738, EC 4.2.1.17). Catalysed by enoyl-CoA hydratase: PBP221_28710, PBP221_48610, PBP221_58690.
Step 3: (S)-3-Hydroxyhexadecanoyl-CoA <=> 3-Oxopalmitoyl-CoA. (S)-3-Hydroxyhexadecanoyl-CoA + NAD+ <=> 3-Oxopalmitoyl-CoA + NADH + H+ (R04737, EC 1.1.1.35). Catalysed by 3-hydroxyacyl-CoA dehydrogenase: PBP221_04020, PBP221_16720, PBP221_57890, PBP221_58030, PBP221_81150.
Step 4: 3-Oxopalmitoyl-CoA <=> Tetradecanoyl-CoA + Acetyl-CoA. Tetradecanoyl-CoA + Acetyl-CoA <=> CoA + 3-Oxopalmitoyl-CoA (R03991, EC 2.3.1.16). Catalysed by acetyl-CoA acyltransferase: PBP221_04030, PBP221_16700, PBP221_57880, PBP221_58280.
Step 5: Tetradecanoyl-CoA => trans-Tetradec-2-enoyl-CoA. Tetradecanoyl-CoA + FAD <=> trans-Tetradec-2-enoyl-CoA + FADH2 (R03990, EC 1.3.8.7). Catalysed by acyl-CoA dehydrogenase: PBP221_05770, PBP221_22170, PBP221_41540, PBP221_71760, PBP221_78950.
Step 6: trans-Tetradec-2-enoyl-CoA <=> (S)-3-Hydroxytetradecanoyl-CoA. (S)-3-Hydroxytetradecanoyl-CoA <=> trans-Tetradec-2-enoyl-CoA + H2O (R04740, EC 4.2.1.17). Catalysed by enoyl-CoA hydratase: PBP221_28710, PBP221_48610, PBP221_58690.
Step 7: (S)-3-Hydroxytetradecanoyl-CoA <=> 3-Oxotetradecanoyl-CoA. (S)-3-Hydroxytetradecanoyl-CoA + NAD+ <=> 3-Oxotetradecanoyl-CoA + NADH (R04739, EC 1.1.1.35). Catalysed by 3-hydroxyacyl-CoA dehydrogenase: PBP221_04020, PBP221_16720, PBP221_57890, PBP221_58030, PBP221_81150.
Step 8: 3-Oxotetradecanoyl-CoA <=> Lauroyl-CoA + Acetyl-CoA. Lauroyl-CoA + Acetyl-CoA <=> CoA + 3-Oxotetradecanoyl-CoA (R03858, EC 2.3.1.16). Catalysed by acetyl-CoA acyltransferase: PBP221_04030, PBP221_16700, PBP221_57880, PBP221_58280.
Step 9: Lauroyl-CoA => 2-trans-Dodecenoyl-CoA. Lauroyl-CoA + FAD <=> 2-trans-Dodecenoyl-CoA + FADH2 (R03857, EC 1.3.8.7). Catalysed by acyl-CoA dehydrogenase: PBP221_05770, PBP221_22170, PBP221_41540, PBP221_71760, PBP221_78950.
Step 10: 2-trans-Dodecenoyl-CoA <=> (S)-3-Hydroxydodecanoyl-CoA. (S)-3-Hydroxydodecanoyl-CoA <=> 2-trans-Dodecenoyl-CoA + H2O (R04170, EC 4.2.1.17). Catalysed by enoyl-CoA hydratase: PBP221_28710, PBP221_48610, PBP221_58690.
Step 11: (S)-3-Hydroxydodecanoyl-CoA <=> 3-Oxododecanoyl-CoA. (S)-3-Hydroxydodecanoyl-CoA + NAD+ <=> 3-Oxododecanoyl-CoA + NADH + H+ (R04741, EC 1.1.1.35). Catalysed by 3-hydroxyacyl-CoA dehydrogenase: PBP221_04020, PBP221_16720, PBP221_57890, PBP221_58030, PBP221_81150.
Step 12: 3-Oxododecanoyl-CoA <=> Decanoyl-CoA + Acetyl-CoA. Decanoyl-CoA + Acetyl-CoA <=> CoA + 3-Oxododecanoyl-CoA (R04742, EC 2.3.1.16). Catalysed by acetyl-CoA acyltransferase: PBP221_04030, PBP221_16700, PBP221_57880, PBP221_58280.
Step 13: Decanoyl-CoA => trans-Dec-2-enoyl-CoA. Decanoyl-CoA + FAD <=> trans-Dec-2-enoyl-CoA + FADH2 (R04754, EC 1.3.8.7). Catalysed by acyl-CoA dehydrogenase: PBP221_05770, PBP221_22170, PBP221_41540, PBP221_71760, PBP221_78950.
Step 14: trans-Dec-2-enoyl-CoA <=> (S)-Hydroxydecanoyl-CoA. (S)-Hydroxydecanoyl-CoA <=> trans-Dec-2-enoyl-CoA + H2O (R04744, EC 4.2.1.17). Catalysed by enoyl-CoA hydratase: PBP221_28710, PBP221_48610, PBP221_58690.
Step 15: (S)-Hydroxydecanoyl-CoA <=> 3-Oxodecanoyl-CoA. (S)-Hydroxydecanoyl-CoA + NAD+ <=> 3-Oxodecanoyl-CoA + NADH + H+ (R04743, EC 1.1.1.35). Catalysed by 3-hydroxyacyl-CoA dehydrogenase: PBP221_04020, PBP221_16720, PBP221_57890, PBP221_58030, PBP221_81150.
Step 16: 3-Oxodecanoyl-CoA <=> Octanoyl-CoA + Acetyl-CoA. Octanoyl-CoA + Acetyl-CoA <=> CoA + 3-Oxodecanoyl-CoA (R03778, EC 2.3.1.16). Catalysed by acetyl-CoA acyltransferase: PBP221_04030, PBP221_16700, PBP221_57880, PBP221_58280.
Step 17: Octanoyl-CoA => trans-Oct-2-enoyl-CoA. Octanoyl-CoA + FAD <=> trans-Oct-2-enoyl-CoA + FADH2 (R03777, EC 1.3.8.7). Catalysed by acyl-CoA dehydrogenase: PBP221_05770, PBP221_22170, PBP221_41540, PBP221_71760, PBP221_78950.
Step 18: trans-Oct-2-enoyl-CoA <=> (S)-3-Hydroxyoctanoyl-CoA. (S)-3-Hydroxyoctanoyl-CoA <=> trans-Oct-2-enoyl-CoA + H2O (R04746, EC 4.2.1.17). Catalysed by enoyl-CoA hydratase: PBP221_28710, PBP221_48610, PBP221_58690.
Step 19: (S)-3-Hydroxyoctanoyl-CoA <=> 3-Oxooctanoyl-CoA. (S)-3-Hydroxyoctanoyl-CoA + NAD+ <=> 3-Oxooctanoyl-CoA + NADH + H+ (R04745, EC 1.1.1.35). Catalysed by 3-hydroxyacyl-CoA dehydrogenase: PBP221_04020, PBP221_16720, PBP221_57890, PBP221_58030, PBP221_81150.
Step 20: 3-Oxooctanoyl-CoA <=> Hexanoyl-CoA + Acetyl-CoA. Hexanoyl-CoA + Acetyl-CoA <=> CoA + 3-Oxooctanoyl-CoA (R04747, EC 2.3.1.16). Catalysed by acetyl-CoA acyltransferase: PBP221_04030, PBP221_16700, PBP221_57880, PBP221_58280.
Step 21: Hexanoyl-CoA => trans-Hex-2-enoyl-CoA. Hexanoyl-CoA + FAD <=> trans-Hex-2-enoyl-CoA + FADH2 (R04751, EC 1.3.8.1, 1.3.8.7). Catalysed by butyryl-CoA dehydrogenase: PBP221_02100; acyl-CoA dehydrogenase: PBP221_05770, PBP221_22170, PBP221_41540, PBP221_71760, PBP221_78950.
Step 22: trans-Hex-2-enoyl-CoA <=> (S)-Hydroxyhexanoyl-CoA. (S)-Hydroxyhexanoyl-CoA <=> trans-Hex-2-enoyl-CoA + H2O (R04749, EC 4.2.1.17). Catalysed by enoyl-CoA hydratase: PBP221_28710, PBP221_48610, PBP221_58690.
Step 23: (S)-Hydroxyhexanoyl-CoA <=> 3-Oxohexanoyl-CoA. (S)-Hydroxyhexanoyl-CoA + NAD+ <=> 3-Oxohexanoyl-CoA + NADH + H+ (R04748, EC 1.1.1.35). Catalysed by 3-hydroxyacyl-CoA dehydrogenase: PBP221_04020, PBP221_16720, PBP221_57890, PBP221_58030, PBP221_81150.
Step 24: 3-Oxohexanoyl-CoA <=> Butanoyl-CoA + Acetyl-CoA. Acetyl-CoA + Butanoyl-CoA <=> CoA + 3-Oxohexanoyl-CoA (R01177, EC 2.3.1.16, 2.3.1.9). Catalysed by acetyl-CoA C-acetyltransferase: PBP221_02120, PBP221_17870, PBP221_17930, PBP221_19700, PBP221_54120, PBP221_82270; acetyl-CoA acyltransferase: PBP221_04030, PBP221_16700, PBP221_57880, PBP221_58280.
Step 25: Butanoyl-CoA => Crotonoyl-CoA. Butanoyl-CoA + FAD <=> FADH2 + Crotonoyl-CoA (R01175, EC 1.3.8.1, 1.3.8.7). Catalysed by butyryl-CoA dehydrogenase: PBP221_02100; acyl-CoA dehydrogenase: PBP221_05770, PBP221_22170, PBP221_41540, PBP221_71760, PBP221_78950.
Step 26: Crotonoyl-CoA <=> (S)-3-Hydroxybutanoyl-CoA. (S)-3-Hydroxybutanoyl-CoA <=> Crotonoyl-CoA + H2O (R03026, EC 4.2.1.17). Catalysed by enoyl-CoA hydratase: PBP221_28710, PBP221_48610, PBP221_58690.
Step 27: (S)-3-Hydroxybutanoyl-CoA <=> Acetoacetyl-CoA. (S)-3-Hydroxybutanoyl-CoA + NAD+ <=> Acetoacetyl-CoA + NADH + H+ (R01975, EC 1.1.1.35). Catalysed by 3-hydroxyacyl-CoA dehydrogenase: PBP221_04020, PBP221_16720, PBP221_57890, PBP221_58030, PBP221_81150.
Step 28: Acetoacetyl-CoA <=> Acetyl-CoA. 2 Acetyl-CoA <=> CoA + Acetoacetyl-CoA (R00238, EC 2.3.1.16, 2.3.1.9). Catalysed by acetyl-CoA C-acetyltransferase: PBP221_02120, PBP221_17870, PBP221_17930, PBP221_19700, PBP221_54120, PBP221_82270; acetyl-CoA acyltransferase: PBP221_04030, PBP221_16700, PBP221_57880, PBP221_58280.

## Further reactions
* Hexadecanoic acid <=> Palmitoyl-CoA. ATP + Hexadecanoic acid + CoA <=> AMP + Palmitoyl-CoA + Diphosphate (R01280, EC 6.2.1.3). Catalysed by long-chain-fatty-acid---CoA ligase: PBP221_05490, PBP221_19710, PBP221_28680, PBP221_68870.
* Glutaryl-CoA => Crotonoyl-CoA. Glutaryl-CoA + FAD <=> FADH2 + Crotonoyl-CoA + CO2 (R02487, EC 1.3.8.6). Catalysed by glutaryl-CoA dehydrogenase: PBP221_26100.
* Primary alcohol <=> Aldehyde. Primary alcohol + NAD+ <=> Aldehyde + NADH + H+ (R00623, EC 1.1.1.1). Catalysed by alcohol dehydrogenase: PBP221_76110; S-(hydroxymethyl)glutathione dehydrogenase / alcohol dehydrogenase: PBP221_05010; alcohol dehydrogenase, propanol-preferring: PBP221_48400, PBP221_58070, PBP221_68470.
* Aldehyde <=> Fatty acid. Aldehyde + NAD+ + H2O <=> Fatty acid + NADH + H+ (R00631, EC 1.2.1.3). Catalysed by aldehyde dehydrogenase (NAD+): PBP221_05820, PBP221_14380, PBP221_21250, PBP221_23900, PBP221_38610, PBP221_39850, PBP221_40040, PBP221_41390, PBP221_51180, PBP221_62910, PBP221_68720, PBP221_74800, PBP221_75020.
* Oxidized rubredoxin => Reduced rubredoxin. 2 Reduced rubredoxin + NAD+ + H+ <=> 2 Oxidized rubredoxin + NADH (R02000, EC 1.18.1.1, 1.18.1.3). Catalysed by 3-phenylpropionate/trans-cinnamate dioxygenase ferredoxin reductase component: PBP221_13120, PBP221_34710, PBP221_37790, PBP221_53680; rubredoxin---NAD+ reductase: PBP221_61180.

## Modules complete in this genome
* beta-Oxidation, acyl-CoA synthesis (M00086)
* beta-Oxidation (M00087)
